Streptomycin biosynthesis in Ligilactobacillus salivarius
Subsystem of Lactobacillus salivarius strain KLF007 (Tjmoutinho/Lactobacillus), a genome-scale metabolic model of Ligilactobacillus salivarius. It holds 7 reactions and 8 genes.
The model file names no subsystems; reactions are grouped by the subsystem or pathway that their identifiers have in BiGG, VMH, KEGG or MetaCyc, so a group may be only a fragment of its pathway.

- Glucose-1-phosphate + TTP ⇌ PPi + dTDPglucose in the cytosol. dTTP:alpha-D-glucose-1-phosphate thymidylyltransferase (EC 2.7.7.24), encoded by 1624__SBML_DOT[SBML_DOT__peg_._762.
- dTDPglucose → H2O + dTDP-4-oxo-6-deoxy-D-glucose in the cytosol. dTDPglucose 4,6-hydro-lyase (EC 4.2.1.46), encoded by 1624__SBML_DOT[SBML_DOT__peg_._760.
- dTDP-4-oxo-6-deoxy-D-glucose ⇌ dTDP-4-oxo-L-rhamnose in the cytosol. dTDP-4-dehydro-6-deoxy-D-glucose 3,5-epimerase (EC 5.1.3.13), encoded by 1624__SBML_DOT[SBML_DOT__peg_._761.
- NADP + dTDP-rhamnose ⇌ NADPH + H+ + dTDP-4-oxo-L-rhamnose in the cytosol. dTDP-6-deoxy-L-mannose:NADP+ 4-oxidoreductase (EC 1.1.1.133), encoded by 1624__SBML_DOT[SBML_DOT__peg_._759 or 1624__SBML_DOT[SBML_DOT__peg_._759.
- H2O + Inositol 3-phosphate → Phosphate + L-Inositol in the cytosol. 1D-myo-Inositol 3-phosphate phosphohydrolase (EC 3.1.3.25), encoded by 1624__SBML_DOT[SBML_DOT__peg_._1421.
- ATP + Streptomycin ⇌ ADP + Streptomycin 6-phosphate in the cytosol. ATP:streptomycin 6-phosphotransferase (EC 2.7.1.72), encoded by 1624__SBML_DOT[SBML_DOT__peg_._327 or 1624__SBML_DOT[SBML_DOT__peg_._658.
- ATP + D-Glucose ⇌ ADP + H+ + D-glucose-6-phosphate in the cytosol. ATP:D-glucose 6-phosphotransferase (EC 2.7.1.1, 2.7.1.2), encoded by 1624__SBML_DOT[SBML_DOT__peg_._812.